menaquinol-10 biosynthesis in an organism or community that the file does not name
Subsystem of output (mishakula-group/BioEMMA_article), a genome-scale metabolic model of an organism or community that the file does not name. It holds 5 reactions and 2 genes.

1. rxn04674 (rxn04674_c0), EC 2.1.1.163
   S-Adenosyl-L-methionine + Demethylphylloquinone => H+ + S-Adenosyl-homocysteine + Vitamin K1  (cytosol)
   Genes: BJKHBEAE_03108

2. 1,4-dihydroxy-2-naphthoate octaprenyltransferase (rxn08333_c0), EC 2.5.1.74
   1-4-Dihydroxy-2-naphthoate + Farnesylfarnesylgeraniol => PPi + CO2 + 2-Demethylmenaquinol 8  (cytosol)
   Genes: BJKHBEAE_03226

3. S-adenosylmethione:2-demthylmenaquinole methyltransferase (menaquinone 8) (rxn08130_c0), EC 2.1.1.163
   S-Adenosyl-L-methionine + 2-Demethylmenaquinol 8 => H+ + S-Adenosyl-homocysteine + Menaquinol 8  (cytosol)
   Genes: BJKHBEAE_03108

4. 1-4-dihydroxy-2-naphthoate-hexaprenyltransferase (rxn13449_c0), EC 2.5.1.74
   1-4-Dihydroxy-2-naphthoate + all-trans-Hexaprenyl diphosphate => PPi + CO2 + 2-[(2E,6E,10E,14E,18E)-3,7,11,15,19,23-hexamethyltetracosa-2,6,10,14,18,22-hexaen-1-yl]naphthalene-1,4-diol  (cytosol)
   Genes: BJKHBEAE_03226

5. RXN-9220 (rxn25456_c0), EC 2.1.1.163
   S-Adenosyl-L-methionine + 2-[(2E,6E,10E,14E,18E)-3,7,11,15,19,23-hexamethyltetracosa-2,6,10,14,18,22-hexaen-1-yl]naphthalene-1,4-diol => H+ + S-Adenosyl-homocysteine + Menaquinol6  (cytosol)
   Genes: BJKHBEAE_03108